Carbon metabolism - Streptomyces halobius
KEGG pathway shau01200
Organism: Streptomyces halobius (Prokaryotes > Bacteria > Actinomycetota > Streptomyces)
Projected from a reference pathway through KEGG orthologs, so not all of it need apply to this organism.
Only part of this genome's gene assignments is listed here.
Class: Pathway map

Glycolysis (Embden-Meyerhof pathway), glucose => pyruvate (module M00001, complete in this genome)
1) alpha-D-Glucose => alpha-D-Glucose 6-phosphate. ATP + alpha-D-Glucose <=> ADP + alpha-D-Glucose 6-phosphate (R01786, EC 2.7.1.2). Catalysed by glucokinase: K9S39_32435. Alternatively: Polyphosphate + alpha-D-Glucose <=> Polyphosphate + alpha-D-Glucose 6-phosphate (R02189, EC 2.7.1.63). Catalysed by polyphosphate glucokinase: K9S39_17000.
2) alpha-D-Glucose 6-phosphate <=> D-Fructose 6-phosphate (R13199, EC 5.3.1.9). Catalysed by glucose-6-phosphate isomerase: pgi (K9S39_33360).
3) D-Fructose 6-phosphate => D-Fructose 1,6-bisphosphate. ATP + D-Fructose 6-phosphate <=> ADP + D-Fructose 1,6-bisphosphate (R00756, EC 2.7.1.11). Catalysed by ATP-dependent phosphofructokinase / diphosphate-dependent phosphofructokinase: K9S39_02795, K9S39_32470.
4) D-Fructose 1,6-bisphosphate <=> Glycerone phosphate + D-Glyceraldehyde 3-phosphate. Reaction R01068.
5) Glycerone phosphate <=> D-Glyceraldehyde 3-phosphate. D-Glyceraldehyde 3-phosphate <=> Glycerone phosphate (R01015, EC 5.3.1.1). Catalysed by triosephosphate isomerase (TIM): K9S39_07455.
6) D-Glyceraldehyde 3-phosphate <=> 3-Phospho-D-glyceroyl phosphate. Reaction R01061 or R01063.
7) 3-Phospho-D-glyceroyl phosphate <=> 3-Phospho-D-glycerate. ATP + 3-Phospho-D-glycerate <=> ADP + 3-Phospho-D-glyceroyl phosphate (R01512, EC 2.7.2.3). Catalysed by phosphoglycerate kinase: K9S39_33340.
8) 3-Phospho-D-glycerate <=> 2-Phospho-D-glycerate. Reaction R01518.
9) 2-Phospho-D-glycerate <=> Phosphoenolpyruvate. 2-Phospho-D-glycerate <=> Phosphoenolpyruvate + H2O (R00658, EC 4.2.1.11). Catalysed by enolase 1/2/3: eno (K9S39_27030).
10) Phosphoenolpyruvate => Pyruvate. ATP + Pyruvate <=> ADP + Phosphoenolpyruvate (R00200, EC 2.7.1.40). Catalysed by pyruvate kinase: pyk (K9S39_15360), pyk (K9S39_33055).

Citrate cycle (TCA cycle, Krebs cycle) (module M00009, complete in this genome)
1) Acetyl-CoA + Oxaloacetate <=> Citrate. Citrate + CoA <=> Acetyl-CoA + H2O + Oxaloacetate (R00351, EC 2.3.3.1). Catalysed by citrate synthase: K9S39_13185, K9S39_13190, K9S39_18400, K9S39_28860.
2) Citrate => Isocitrate. Citrate <=> cis-Aconitate + H2O (R01325, EC 4.2.1.3). Catalysed by aconitate hydratase: K9S39_02255, acnA (K9S39_12720). Then: Isocitrate <=> cis-Aconitate + H2O (R01900, EC 4.2.1.3). Catalysed by aconitate hydratase: K9S39_02255, acnA. Alternatively: Citrate <=> Isocitrate (R01324, EC 4.2.1.3). Catalysed by aconitate hydratase: K9S39_02255, acnA.
3) Isocitrate => 2-Oxoglutarate. Isocitrate + NADP+ <=> Oxalosuccinate + NADPH + H+ (R01899, EC 1.1.1.42). Catalysed by isocitrate dehydrogenase: K9S39_11875, K9S39_18065. Then: Oxalosuccinate <=> 2-Oxoglutarate + CO2 (R00268, EC 1.1.1.42). Catalysed by isocitrate dehydrogenase: K9S39_11875, K9S39_18065. Alternatively: Isocitrate + NADP+ <=> 2-Oxoglutarate + CO2 + NADPH + H+ (R00267, EC 1.1.1.42). Catalysed by isocitrate dehydrogenase: K9S39_11875, K9S39_18065.
4) 2-Oxoglutarate + Enzyme N6-(lipoyl)lysine => [Dihydrolipoyllysine-residue succinyltransferase] S-succinyldihydrolipoyllysine. 2-Oxoglutarate + Thiamin diphosphate <=> 3-Carboxy-1-hydroxypropyl-ThPP + CO2 (R00621, EC 1.2.4.2). Catalysed by multifunctional 2-oxoglutarate metabolism enzyme: K9S39_16015. Then: 3-Carboxy-1-hydroxypropyl-ThPP + Enzyme N6-(lipoyl)lysine <=> [Dihydrolipoyllysine-residue succinyltransferase] S-succinyldihydrolipoyllysine + Thiamin diphosphate (R03316, EC 1.2.4.2). Catalysed by multifunctional 2-oxoglutarate metabolism enzyme: K9S39_16015. Alternatively: 2-Oxoglutarate + Enzyme N6-(lipoyl)lysine <=> [Dihydrolipoyllysine-residue succinyltransferase] S-succinyldihydrolipoyllysine + CO2 (R01700, EC 1.2.4.2). Catalysed by multifunctional 2-oxoglutarate metabolism enzyme: K9S39_16015.
5) [Dihydrolipoyllysine-residue succinyltransferase] S-succinyldihydrolipoyllysine => Succinyl-CoA + Enzyme N6-(dihydrolipoyl)lysine. Succinyl-CoA + Enzyme N6-(dihydrolipoyl)lysine <=> CoA + [Dihydrolipoyllysine-residue succinyltransferase] S-succinyldihydrolipoyllysine (R02570, EC 2.3.1.61). Catalysed by multifunctional 2-oxoglutarate metabolism enzyme: K9S39_16015.
6) Enzyme N6-(dihydrolipoyl)lysine => Enzyme N6-(lipoyl)lysine. Enzyme N6-(dihydrolipoyl)lysine + NAD+ <=> Enzyme N6-(lipoyl)lysine + NADH + H+ (R07618, EC 1.8.1.4). Catalysed by dihydrolipoyl dehydrogenase: lpdA (K9S39_12305), lpdA (K9S39_32175).
  Alternative to steps 4-5: 2-Oxoglutarate <=> Succinyl-CoA. 2 Reduced ferredoxin + Succinyl-CoA + CO2 + 2 H+ <=> 2 Oxidized ferredoxin + 2-Oxoglutarate + CoA (R01197, EC 1.2.7.11, 1.2.7.3). Catalysed by 2-oxoglutarate/2-oxoacid ferredoxin oxidoreductase subunit alpha: K9S39_24850; 2-oxoglutarate/2-oxoacid ferredoxin oxidoreductase subunit beta: K9S39_24845.
7) Succinyl-CoA <=> Succinate. ATP + Succinate + CoA <=> ADP + Orthophosphate + Succinyl-CoA (R00405, EC 6.2.1.5). Catalysed by succinyl-CoA synthetase alpha subunit: sucD (K9S39_18125); succinyl-CoA synthetase beta subunit: K9S39_03340, K9S39_06275, sucC (K9S39_18130).
8) Succinate <=> Fumarate. Quinone + Succinate <=> Hydroquinone + Fumarate (R02164, EC 1.3.5.1). Catalysed by succinate dehydrogenase flavoprotein subunit: K9S39_16895, sdhA (K9S39_17825), K9S39_32860; succinate dehydrogenase iron-sulfur subunit: K9S39_16900, K9S39_17830, K9S39_32855; succinate dehydrogenase cytochrome b subunit: sdhC (K9S39_17815), K9S39_32865; succinate dehydrogenase membrane anchor subunit: K9S39_17820.
9) Fumarate <=> (S)-Malate. (S)-Malate <=> Fumarate + H2O (R01082, EC 4.2.1.2). Catalysed by fumarate hydratase, class I: K9S39_17050; fumarate hydratase, class II: K9S39_17090.
10) (S)-Malate <=> Oxaloacetate. (S)-Malate + NAD+ <=> Oxaloacetate + NADH + H+ (R00342, EC 1.1.1.37). Catalysed by malate dehydrogenase: K9S39_18035.

Pentose phosphate pathway, oxidative phase, glucose-6P => ribulose-5P (module M00006, complete in this genome)
1) beta-D-Glucose 6-phosphate => D-Glucono-1,5-lactone 6-phosphate. beta-D-Glucose 6-phosphate + NADP+ <=> D-Glucono-1,5-lactone 6-phosphate + NADPH + H+ (R02736, EC 1.1.1.363, 1.1.1.49). Catalysed by glucose-6-phosphate 1-dehydrogenase: zwf (K9S39_33375). Alternatively: beta-D-Glucose 6-phosphate + NAD+ <=> D-Glucono-1,5-lactone 6-phosphate + NADH + H+ (R10907, EC 1.1.1.363). Catalysed by glucose-6-phosphate 1-dehydrogenase: zwf.
2) D-Glucono-1,5-lactone 6-phosphate => 6-Phospho-D-gluconate. D-Glucono-1,5-lactone 6-phosphate + H2O <=> 6-Phospho-D-gluconate (R02035, EC 3.1.1.31). Catalysed by 6-phosphogluconolactonase: pgl (K9S39_33365).
3) 6-Phospho-D-gluconate => D-Ribulose 5-phosphate. 6-Phospho-D-gluconate + NADP+ <=> D-Ribulose 5-phosphate + CO2 + NADPH + H+ (R01528, EC 1.1.1.44). Catalysed by 6-phosphogluconate dehydrogenase: gnd (K9S39_22670). Alternatively: 6-Phospho-D-gluconate + NAD+ <=> D-Ribulose 5-phosphate + CO2 + NADH + H+ (R10221, EC 1.1.1.343). Catalysed by 6-phosphogluconate dehydrogenase: gnd.

Glyoxylate cycle (module M00012, complete in this genome)
1) Acetyl-CoA + Oxaloacetate <=> Citrate. Reaction R00351 (K9S39_13185, K9S39_13190, K9S39_18400, K9S39_28860), as in step 1 of module M00009.
2) Citrate => cis-Aconitate. Reaction R01325 (K9S39_02255, acnA), as in step 2 of module M00009.
3) cis-Aconitate => Isocitrate. Reaction R01900 (K9S39_02255, acnA), as in step 2 of module M00009.
4) Isocitrate => Glyoxylate. Isocitrate <=> Succinate + Glyoxylate (R00479, EC 4.1.3.1). Catalysed by isocitrate/methylisocitrate lyase: aceA (K9S39_37460).
5) Acetyl-CoA + Glyoxylate <=> (S)-Malate. (S)-Malate + CoA <=> Acetyl-CoA + H2O + Glyoxylate (R00472, EC 2.3.3.9). Catalysed by malate synthase: aceB (K9S39_11530), aceB (K9S39_37455).
6) (S)-Malate <=> Oxaloacetate. Reaction R00342 (K9S39_18035), as in step 10 of module M00009.

Glycine cleavage system (module M00621, complete in this genome)
1) Glycine + Lipoylprotein <=> [Protein]-S8-aminomethyldihydrolipoyllysine + CO2 (R03425, EC 1.4.4.2). Catalysed by glycine cleavage system P protein (glycine dehydrogenase): gcvP (K9S39_37710).
2) [Protein]-S8-aminomethyldihydrolipoyllysine + Tetrahydrofolate <=> Dihydrolipoylprotein + 5,10-Methylenetetrahydrofolate + Ammonia (R04125, EC 2.1.2.10). Catalysed by glycine cleavage system T protein (aminomethyltransferase): gcvT (K9S39_15135).
3) Dihydrolipoylprotein => Lipoylprotein. Dihydrolipoylprotein + NAD+ <=> Lipoylprotein + NADH + H+ (R03815, EC 1.8.1.4). Catalysed by dihydrolipoyl dehydrogenase: lpdA.
4) From the substrate of step 2: Glycine + Tetrahydrofolate => Ammonia + 5,10-Methylenetetrahydrofolate. Glycine + Tetrahydrofolate + NAD+ <=> 5,10-Methylenetetrahydrofolate + Ammonia + CO2 + NADH + H+ (R01221, EC 1.4.1.27). Catalysed by glycine cleavage system P protein (glycine dehydrogenase): gcvP; dihydrolipoyl dehydrogenase: lpdA; glycine cleavage system T protein (aminomethyltransferase): gcvT; glycine cleavage system H protein: gcvH (K9S39_15140).

Pentose phosphate pathway, non-oxidative phase, fructose-6P => ribose-5P (module M00007, complete in this genome)
1) D-Fructose 6-phosphate + D-Glyceraldehyde 3-phosphate <=> D-Erythrose 4-phosphate + D-Xylulose 5-phosphate. Reaction R01067.
2) D-Erythrose 4-phosphate + D-Fructose 6-phosphate <=> Sedoheptulose 7-phosphate + D-Glyceraldehyde 3-phosphate. Sedoheptulose 7-phosphate + D-Glyceraldehyde 3-phosphate <=> D-Erythrose 4-phosphate + D-Fructose 6-phosphate (R08575, EC 2.2.1.2). Catalysed by transaldolase: tal (K9S39_33380).
3) Sedoheptulose 7-phosphate + D-Glyceraldehyde 3-phosphate <=> D-Ribose 5-phosphate + D-Xylulose 5-phosphate. Reaction R01641.
4) D-Xylulose 5-phosphate <=> D-Ribulose 5-phosphate. D-Ribulose 5-phosphate <=> D-Xylulose 5-phosphate (R01529, EC 5.1.3.1). Catalysed by ribulose-phosphate 3-epimerase: rpe (K9S39_35850).
5) D-Ribulose 5-phosphate <=> D-Ribose 5-phosphate. D-Ribose 5-phosphate <=> D-Ribulose 5-phosphate (R01056, EC 5.3.1.6). Catalysed by ribose 5-phosphate isomerase B: K9S39_07460, K9S39_29205.

Propanoyl-CoA metabolism, propanoyl-CoA => succinyl-CoA (module M00741, complete in this genome)
1) Propanoyl-CoA => (S)-Methylmalonyl-CoA. ATP + Propanoyl-CoA + HCO3- <=> ADP + Orthophosphate + (S)-Methylmalonyl-CoA (R01859, EC 6.4.1.3). Catalysed by acetyl-CoA/propionyl-CoA/long-chain acyl-CoA carboxylase, biotin carboxylase, biotin carboxyl carrier protein: K9S39_17520; propionyl-CoA/long-chain acyl-CoA carboxylase carboxyl transferase subunit: K9S39_17480; acyl-CoA carboxylase epsilon subunit: K9S39_17485.
2) (S)-Methylmalonyl-CoA => (R)-Methylmalonyl-CoA. (R)-Methylmalonyl-CoA <=> (S)-Methylmalonyl-CoA (R02765, EC 5.1.99.1). Catalysed by methylmalonyl-CoA/ethylmalonyl-CoA epimerase: mce (K9S39_15485).
3) (R)-Methylmalonyl-CoA <=> Succinyl-CoA (R00833, EC 5.4.99.2). Catalysed by methylmalonyl-CoA mutase: K9S39_08325, scpA (K9S39_08330); methylmalonyl-CoA mutase, N-terminal domain: K9S39_17785.

Phosphate acetyltransferase-acetate kinase pathway, acetyl-CoA => acetate (module M00579, complete in this genome)
1) Acetyl-CoA <=> Acetyl phosphate. Acetyl-CoA + Orthophosphate <=> CoA + Acetyl phosphate (R00230, EC 2.3.1.8). Catalysed by phosphate acetyltransferase: pta (K9S39_15350).
2) Acetyl phosphate <=> Acetate. ATP + Acetate <=> ADP + Acetyl phosphate (R00315, EC 2.7.2.1). Catalysed by acetate kinase: K9S39_15355.

Reductive citrate cycle (Arnon-Buchanan cycle) (module M00173, partly present)
1) Acetyl-CoA <=> Pyruvate. 2 Reduced ferredoxin + Acetyl-CoA + CO2 + 2 H+ <=> 2 Oxidized ferredoxin + Pyruvate + CoA (R01196, EC 1.2.7.11). Catalysed by 2-oxoglutarate/2-oxoacid ferredoxin oxidoreductase subunit alpha: K9S39_24850; 2-oxoglutarate/2-oxoacid ferredoxin oxidoreductase subunit beta: K9S39_24845.
2) Pyruvate => Phosphoenolpyruvate. ATP + Pyruvate + Orthophosphate <=> AMP + Phosphoenolpyruvate + Diphosphate (R00206, EC 2.7.9.1). Catalysed by pyruvate, orthophosphate dikinase: ppdK (K9S39_29765).
3) Phosphoenolpyruvate => Oxaloacetate. Orthophosphate + Oxaloacetate <=> H2O + Phosphoenolpyruvate + CO2 (R00345, EC 4.1.1.31). Catalysed by phosphoenolpyruvate carboxylase: ppc (K9S39_26870).
4) Oxaloacetate <=> (S)-Malate. Reaction R00342 (K9S39_18035), as in step 10 of module M00009.
5) (S)-Malate <=> Fumarate. Reaction R01082 (K9S39_17050, K9S39_17090), as in step 9 of module M00009.
6) Fumarate <=> Succinate. Reaction R02164 (K9S39_16895, sdhA, K9S39_32860, K9S39_16900, K9S39_17830, K9S39_32855, sdhC, K9S39_32865, K9S39_17820), as in step 8 of module M00009.
7) Succinate <=> Succinyl-CoA. Reaction R00405 (sucD, K9S39_03340, K9S39_06275, sucC), as in step 7 of module M00009.
8) Succinyl-CoA <=> 2-Oxoglutarate. Reaction R01197 (K9S39_24850, K9S39_24845), as in the alternative to steps 4-5 of module M00009.
9) 2-Oxoglutarate <=> Isocitrate. Reaction R00267 (K9S39_11875, K9S39_18065), as in step 3 of module M00009.
10) Isocitrate => cis-Aconitate. Reaction R01900 (K9S39_02255, acnA), as in step 2 of module M00009.
11) cis-Aconitate => Citrate. Reaction R01325 (K9S39_02255, acnA), as in step 2 of module M00009.
12) Citrate => (3S)-Citryl-CoA. Reaction R01322.
13) (3S)-Citryl-CoA => Oxaloacetate + Acetyl-CoA. Reaction R00354.

Serine biosynthesis, glycerate-3P => serine (module M00020, partly present)
1) 3-Phospho-D-glycerate => 3-Phosphonooxypyruvate. 3-Phospho-D-glycerate + NAD+ <=> 3-Phosphonooxypyruvate + NADH + H+ (R01513, EC 1.1.1.95). Catalysed by D-3-phosphoglycerate dehydrogenase / 2-oxoglutarate reductase: K9S39_07275, serA (K9S39_14915).
2) 3-Phosphonooxypyruvate => O-Phospho-L-serine. O-Phospho-L-serine + 2-Oxoglutarate <=> 3-Phosphonooxypyruvate + L-Glutamate (R04173, EC 2.6.1.52). Catalysed by phosphoserine aminotransferase: serC (K9S39_18515).
3) O-Phospho-L-serine => L-Serine. Reaction R00582.

Further reactions
  Acetyl-CoA => Malonyl-CoA. ATP + Acetyl-CoA + HCO3- <=> ADP + Orthophosphate + Malonyl-CoA (R00742, EC 6.4.1.2). Catalysed by acetyl-CoA/propionyl-CoA/long-chain acyl-CoA carboxylase, biotin carboxylase, biotin carboxyl carrier protein: K9S39_17520.
  3-Hydroxypropionyl-CoA => Propenoyl-CoA. 3-Hydroxypropionyl-CoA <=> Propenoyl-CoA + H2O (R03045, EC 4.2.1.17). Catalysed by 3-hydroxyacyl-CoA dehydrogenase / enoyl-CoA hydratase / 3-hydroxybutyryl-CoA epimerase: K9S39_08120.
  Crotonoyl-CoA <=> (S)-3-Hydroxybutanoyl-CoA. (S)-3-Hydroxybutanoyl-CoA <=> Crotonoyl-CoA + H2O (R03026, EC 4.2.1.17). Catalysed by 3-hydroxyacyl-CoA dehydrogenase / enoyl-CoA hydratase / 3-hydroxybutyryl-CoA epimerase: K9S39_08120.
  (S)-3-Hydroxybutanoyl-CoA <=> Acetoacetyl-CoA. (S)-3-Hydroxybutanoyl-CoA + NAD+ <=> Acetoacetyl-CoA + NADH + H+ (R01975, EC 1.1.1.35). Catalysed by 3-hydroxyacyl-CoA dehydrogenase / enoyl-CoA hydratase / 3-hydroxybutyryl-CoA epimerase: K9S39_08120.
  Acetoacetyl-CoA <=> Acetyl-CoA. 2 Acetyl-CoA <=> CoA + Acetoacetyl-CoA (R00238, EC 2.3.1.16, 2.3.1.9). Catalysed by acetyl-CoA C-acetyltransferase: K9S39_08125, K9S39_08230, K9S39_15480, K9S39_27175, K9S39_31380, K9S39_37340.
  (2S)-Ethylmalonyl-CoA <=> (2R)-Ethylmalonyl-CoA (R09979, EC 5.1.99.1). Catalysed by methylmalonyl-CoA/ethylmalonyl-CoA epimerase: mce.
  (2R)-Ethylmalonyl-CoA <=> (2S)-Methylsuccinyl-CoA (R09292, EC 5.4.99.63). Catalysed by ethylmalonyl-CoA mutase: K9S39_10770.
  D-Fructose 1,6-bisphosphate => D-Fructose 6-phosphate. D-Fructose 1,6-bisphosphate + H2O <=> D-Fructose 6-phosphate + Orthophosphate (R00762, EC 3.1.3.11). Catalysed by fructose-1,6-bisphosphatase II: glpX (K9S39_17035).
  Hydrogen peroxide => Oxygen. 2 Hydrogen peroxide <=> Oxygen + 2 H2O (R00009, EC 1.11.1.6). Catalysed by catalase: K9S39_11590, K9S39_16375, K9S39_17110.
  Glycine => L-Serine. 5,10-Methylenetetrahydrofolate + Glycine + H2O <=> Tetrahydrofolate + L-Serine (R00945, EC 2.1.2.1). Catalysed by glycine hydroxymethyltransferase: K9S39_15145, K9S39_15645, K9S39_17890.
  (S)-Malate <=> Pyruvate. (S)-Malate + NAD+ <=> Pyruvate + CO2 + NADH + H+ (R00214, EC 1.1.1.38). Catalysed by malate dehydrogenase (oxaloacetate-decarboxylating): K9S39_16065, K9S39_27885.
  Acetate => Acetyl-CoA. ATP + Acetate + CoA <=> AMP + Diphosphate + Acetyl-CoA (R00235, EC 6.2.1.1). Catalysed by acetyl-CoA synthetase: K9S39_02815, acs (K9S39_21175).
  5,10-Methylenetetrahydrofolate => 5-Methyltetrahydrofolate. 5-Methyltetrahydrofolate + NAD+ <=> 5,10-Methylenetetrahydrofolate + NADH + H+ (R07168, EC 1.5.1.54). Catalysed by methylenetetrahydrofolate reductase (NADH): metF (K9S39_32555).
  Propanoyl-CoA => Propenoyl-CoA. Propanoyl-CoA + Oxygen <=> Propenoyl-CoA + Hydrogen peroxide (R12356, EC 1.3.3.6). Catalysed by acyl-CoA oxidase: K9S39_04570, K9S39_05395.
  3-Oxopropanoate => Acetyl-CoA. 3-Oxopropanoate + CoA + NAD+ <=> Acetyl-CoA + CO2 + NADH + H+ (R00705, EC 1.2.1.18, 1.2.1.27). Catalysed by malonate-semialdehyde dehydrogenase (acetylating) / methylmalonate-semialdehyde dehydrogenase: K9S39_28935.
  3-Oxopropanoate => Acetyl-CoA. 3-Oxopropanoate + CoA + NADP+ <=> Acetyl-CoA + CO2 + NADPH + H+ (R00706, EC 1.2.1.18). Catalysed by malonate-semialdehyde dehydrogenase (acetylating) / methylmalonate-semialdehyde dehydrogenase: K9S39_28935.
  2-Dehydro-3-deoxy-6-phospho-D-gluconate <=> D-Glyceraldehyde 3-phosphate + Pyruvate (R05605, EC 4.1.2.14). Catalysed by 2-dehydro-3-deoxyphosphogluconate aldolase / (4S)-4-hydroxy-2-oxoglutarate aldolase: eda (K9S39_11470), K9S39_31525.
  O-Acetyl-L-serine + Hydrogen sulfide => L-Cysteine. O-Acetyl-L-serine + Hydrogen sulfide <=> L-Cysteine + Acetate (R00897, EC 2.5.1.47). Catalysed by cysteine synthase: K9S39_10070, K9S39_11285, K9S39_36995.
  (Z)-But-2-ene-1,2,3-tricarboxylate <=> (2S,3R)-3-Hydroxybutane-1,2,3-tricarboxylate. (2S,3R)-3-Hydroxybutane-1,2,3-tricarboxylate <=> (Z)-But-2-ene-1,2,3-tricarboxylate + H2O (R04425, EC 4.2.1.99). Catalysed by aconitate hydratase A / 2-methylisocitrate dehydratase: K9S39_02255, acnA.
  Pyruvate => Acetyl-CoA. Pyruvate + CoA + NAD+ <=> Acetyl-CoA + CO2 + NADH + H+ (R00209, EC 1.2.1.104). Catalysed by pyruvate dehydrogenase E1 component: aceE (K9S39_30265), aceE (K9S39_32160); dihydrolipoyl dehydrogenase: lpdA; pyruvate dehydrogenase E2 component (dihydrolipoyllysine-residue acetyltransferase): sucB (K9S39_32170).
  Butanoyl-CoA => Crotonoyl-CoA. Butanoyl-CoA + FAD <=> FADH2 + Crotonoyl-CoA (R01175, EC 1.3.3.6). Catalysed by acyl-CoA oxidase: K9S39_04570, K9S39_05395.
  Crotonoyl-CoA => Butanoyl-CoA. Butanoyl-CoA + NADP+ <=> Crotonoyl-CoA + NADPH + H+ (R09738, EC 1.3.1.86). Catalysed by crotonyl-CoA reductase: ccrA (K9S39_10765).
  (S)-3-Hydroxybutanoyl-CoA <=> Acetoacetyl-CoA. (S)-3-Hydroxybutanoyl-CoA + NADP+ <=> Acetoacetyl-CoA + NADPH + H+ (R01976, EC 1.1.1.157). Catalysed by 3-hydroxybutyryl-CoA dehydrogenase: K9S39_09155, K9S39_22895.
  2-Oxoglutarate => Succinyl-CoA. 2-Oxoglutarate + CoA + NAD+ <=> Succinyl-CoA + CO2 + NADH + H+ (R08549, EC 1.2.1.105). Catalysed by dihydrolipoyl dehydrogenase: lpdA; multifunctional 2-oxoglutarate metabolism enzyme: K9S39_16015.
  alpha-D-Glucose 6-phosphate <=> beta-D-Fructose 6-phosphate (R02740, EC 5.3.1.9). Catalysed by glucose-6-phosphate isomerase: pgi.
  L-Serine => Ammonia + Pyruvate. L-Serine <=> Pyruvate + Ammonia (R00220, EC 4.3.1.17). Catalysed by L-serine dehydratase: K9S39_15150.
  D-Gluconic acid => 6-Phospho-D-gluconate. ATP + D-Gluconic acid <=> ADP + 6-Phospho-D-gluconate (R01737, EC 2.7.1.12). Catalysed by gluconokinase: K9S39_17775.
  Formaldehyde => Formate. S-(Hydroxymethyl)glutathione + NAD+ <=> S-Formylglutathione + NADH + H+ (R06983, EC 1.1.1.284). Catalysed by S-(hydroxymethyl)glutathione dehydrogenase / alcohol dehydrogenase: K9S39_31490, K9S39_34505.

Modules complete in this genome
  Citrate cycle, first carbon oxidation, oxaloacetate => 2-oxoglutarate (M00010)
  Citrate cycle, second carbon oxidation, 2-oxoglutarate => oxaloacetate (M00011)
  Glyoxylate cycle (M00012)
  Glycolysis, core module involving three-carbon compounds (M00002)
  Pentose phosphate pathway, oxidative phase, glucose-6P => ribulose-5P (M00006)
  Glycolysis (Embden-Meyerhof pathway), glucose => pyruvate (M00001)
  Pentose phosphate pathway, non-oxidative phase, fructose-6P => ribose-5P (M00007)
  Citrate cycle (TCA cycle, Krebs cycle) (M00009)
  Propanoyl-CoA metabolism, propanoyl-CoA => succinyl-CoA (M00741)
  Glycine cleavage system (M00621)
  Phosphate acetyltransferase-acetate kinase pathway, acetyl-CoA => acetate (M00579)
  CAM (Crassulacean acid metabolism), dark (M00168)
  Pyruvate oxidation, pyruvate => acetyl-CoA (M00307)
